# Cardiolipin Biosynthesis CL(16:0/i-19:0/a-21:0/i-21:0) (PW210785)

Organism: Homo sapiens
Category: Metabolic

## Summary
Cardiolipin (CL) is an important component of the inner mitochondrial membrane where it constitutes about 20% of the total lipid composition. It is essential for the optimal function of numerous enzymes that are involved in mitochondrial energy metabolism (Wikipedia). Cardiolipin biosynthesis occurs mainly in the mitochondria, but there also exists an alternative synthesis route for CDP-diacylglycerol that takes place in the endoplasmic reticulum. This second route may supplement this pathway. All membrane-localized enzymes are coloured dark green in the image. First, dihydroxyacetone phosphate (or glycerone phosphate) from glycolysis is used by the cytosolic enzyme glycerol-3-phosphate dehydrogenase [NAD(+)] to synthesize sn-glycerol 3-phosphate. Second, the mitochondrial outer membrane enzyme glycerol-3-phosphate acyltransferase esterifies an acyl-group to the sn-1 position of sn-glycerol 3-phosphate to form 1-acyl-sn-glycerol 3-phosphate (lysophosphatidic acid or LPA). Third, the enzyme 1-acyl-sn-glycerol-3-phosphate acyltransferase converts LPA into phosphatidic acid (PA or 1,2-diacyl-sn-glycerol 3-phosphate) by esterifying an acyl-group to the sn-2 position of the glycerol backbone. PA is then transferred to the inner mitochondrial membrane to continue cardiolipin synthesis. Fourth, magnesium-dependent phosphatidate cytidylyltransferase catalyzes the conversion of PA into CDP-diacylglycerol. Fifth, CDP-diacylglycerol--glycerol-3-phosphate 3-phosphatidyltransferase synthesizes phosphatidylglycerophosphate (PGP). Sixth, phosphatidylglycerophosphatase and protein-tyrosine phosphatase dephosphorylates PGP to form phosphatidylglycerol (PG). Last, cardiolipin synthase catalyzes the synthesis of cardiolipin by transferring a phosphatidyl group from a second CDP-diacylglycerol to PG. It requires a divalent metal cation cofactor.

## Reactions among these elements
1. Dihydroxyacetone phosphate + NADH => Glycerol 3-phosphate + NAD; catalyst: Glycerol-3-phosphate dehydrogenase [NAD(+)], cytoplasmic (GPD1)

## Proteins
Glycerol-3-phosphate dehydrogenase [NAD(+)], cytoplasmic (GPD1, P21695); 1-Acyl-sn-glycerol-3-phosphate acyltransferase epsilon (AGPAT5, Q9NUQ2); Phosphatidate cytidylyltransferase 2 (CDS2, O95674); CDP-diacylglycerol--glycerol-3-phosphate 3-phosphatidyltransferase, mitochondrial (PGS1, Q32NB8); Phosphatidylglycerophosphatase and protein-tyrosine phosphatase 1 (PTPMT1, Q8WUK0); Cardiolipin synthase (CRLS1, Q9UJA2); Glycerol-3-phosphate acyltransferase

## Genes in the diagram
GPAM

## Metabolites
CDP-DG(16:0/i-19:0); CDP-DG(a-21:0/i-21:0); Coenzyme A; Cytidine monophosphate; Cytidine triphosphate; Dihydroxyacetone phosphate; Glycerol 3-phosphate; Hydrogen Ion; Isononadecanoyl-CoA; LysoPA(16:0/0:0); NAD; NADH; PA(16:0/i-19:0); PG(16:0/16:0); PGP(16:0/i-19:0); Phosphate; Pyrophosphate; Water

## References
PMID 16678169, PMID 21173190, PMID 22409430, PMID 16460752